One subsystem of P. vulgatus H1 (complicatedZ/CGP), a genome-scale metabolic model of an organism or community that the file does not name: 12 reactions and 15 genes.
The model file names no subsystems; reactions are grouped by the subsystem or pathway that their identifiers have in BiGG, VMH, KEGG or MetaCyc, so a group may be only a fragment of its pathway.

reaction | equation | compartment | EC | gene rule | PMID
UDP-N-acetyl-D-glucosamine 2-epimerase | H2O + UDP-N-acetylglucosamine → UDP + N-Acetyl-D-mannosamine | cytosol | 3.2.1.183, 5.1.3.14 | LICJLMOO_02021 or LICJLMOO_01972 or LICJLMOO_00178 | -
N-Acetylneuraminate pyruvate-lyase (N-acetyl-D-mannosamine-forming) | Neu5Ac ⇌ Pyruvate + N-Acetyl-D-mannosamine | cytosol | 2.7.1.59, 4.1.3.3, 4.2.1.66 | LICJLMOO_00103 | -
phosphoenolpyruvate:N-acetyl-D-mannosamine C-(1-carboxyvinyl)transferase (phosphate-hydrolysing, 2-carboxy-2-oxoethyl-forming) | H2O + Phosphoenolpyruvate + N-Acetyl-D-mannosamine → Phosphate + Neu5Ac | cytosol | 2.5.1.56, 4.1.3.19 | LICJLMOO_00181 | -
N-acetyl-D-glucosamine 2-epimerase | N-Acetyl-D-glucosamine ⇌ N-Acetyl-D-mannosamine | cytosol | 2.7.1.59, 5.1.3.8 | LICJLMOO_00102 | -
N-acetylmuramate 6-phosphate hydro-lyase (N-acetyl-D-glucosamine 6-phosphate forming) | H2O + MurNAc 6-phosphate ⇌ H+ + D-Lactate + N-Acetyl-D-glucosamine 6-phosphate | cytosol | 4.2.1.126 | LICJLMOO_01729 | -
N-Acetyl-D-glucosamine-6-phosphate amidohydrolase | H2O + N-Acetyl-D-glucosamine 6-phosphate ⇌ Acetate + D-Glucosamine phosphate | cytosol | 3.5.1.25 | LICJLMOO_01103 or LICJLMOO_00083 | -
D-glucosamine-6-phosphate aminohydrolase (ketol isomerizing) | H2O + D-Glucosamine phosphate → NH3 + D-fructose-6-phosphate | cytosol | 3.5.99.6 | LICJLMOO_00100 or LICJLMOO_00099 | -
D-Glucosamine 1-phosphate 1,6-phosphomutase | D-Glucosamine1-phosphate ⇌ D-Glucosamine phosphate | cytosol | 5.4.2.10 | LICJLMOO_01092 | -
UDP-N-acetyl-D-glucosamine 2-epimerase | UDP-N-acetylglucosamine ⇌ UDP-N-acetyl-D-mannosamine | cytosol | 5.1.3.14 | LICJLMOO_02021 or LICJLMOO_01972 or LICJLMOO_00178 | -
UDP-N-acetyl-D-mannosamine:NAD+ 1-oxidoreductase | H2O + 2 NAD + UDP-N-acetyl-D-mannosamine ⇌ 2 NADH + 3 H+ + UDP-N-acetyl-D-mannosaminouronate | cytosol | 1.1.1.-, 1.1.1.336 | LICJLMOO_02007 | -
UDP-N-acetylmuramate:NADP+ oxidoreductase | NADP + UDP-MurNAc ⇌ NADPH + H+ + UDP-N-acetylglucosamine enolpyruvate | cytosol | 1.1.1.158, 1.3.1.98 | LICJLMOO_01576 | -
Phosphoenolpyruvate:UDP-N-acetyl-D-glucosamine 1-carboxyvinyl-transferase | UDP-N-acetylglucosamine + Phosphoenolpyruvate → Phosphate + UDP-N-acetylglucosamine enolpyruvate | cytosol | 2.5.1.7 | LICJLMOO_03252 | -

Genes: LICJLMOO_00103, LICJLMOO_02021, LICJLMOO_01972, LICJLMOO_00178, LICJLMOO_01103, LICJLMOO_00083, LICJLMOO_01729, LICJLMOO_02007, LICJLMOO_00181, LICJLMOO_00100, LICJLMOO_00099, LICJLMOO_01576, LICJLMOO_03252, LICJLMOO_00102, LICJLMOO_01092

Subsystem: Amino sugar and nucleotide sugar metabolism